A KEGG organism pathway
Organism: Sphingobium indicum UT26S (Prokaryotes > Bacteria > Alphaproteobacteria > Sphingobium)
Genes are placed on KEGG's reference pathway by orthology. The organism may not use every step.

[Reaction sequence 1]
1) D-Fructose 6-phosphate => D-Glucosamine 6-phosphate. L-Glutamine + D-Fructose 6-phosphate <=> L-Glutamate + D-Glucosamine 6-phosphate (R00768, EC 2.6.1.16). Catalysed by glutamine---fructose-6-phosphate transaminase (isomerizing): glmS (SJA_C1-24230).
2) D-Glucosamine 6-phosphate => alpha-D-Glucosamine 1-phosphate. alpha-D-Glucosamine 1-phosphate <=> D-Glucosamine 6-phosphate (R02060, EC 5.4.2.10). Catalysed by phosphoglucosamine mutase: glmM (SJA_C1-27460).
3) alpha-D-Glucosamine 1-phosphate => N-Acetyl-alpha-D-glucosamine 1-phosphate. Acetyl-CoA + alpha-D-Glucosamine 1-phosphate <=> CoA + N-Acetyl-alpha-D-glucosamine 1-phosphate (R05332, EC 2.3.1.157). Catalysed by bifunctional UDP-N-acetylglucosamine pyrophosphorylase / glucosamine-1-phosphate N-acetyltransferase: glmU (SJA_C1-24250).
4) N-Acetyl-alpha-D-glucosamine 1-phosphate => UDP-N-acetyl-alpha-D-glucosamine. UTP + N-Acetyl-alpha-D-glucosamine 1-phosphate <=> Diphosphate + UDP-N-acetyl-alpha-D-glucosamine (R00416, EC 2.7.7.23). Catalysed by bifunctional UDP-N-acetylglucosamine pyrophosphorylase / glucosamine-1-phosphate N-acetyltransferase: glmU.
5) UDP-N-acetyl-alpha-D-glucosamine => UDP-N-acetyl-3-(1-carboxyvinyl)-D-glucosamine. Phosphoenolpyruvate + UDP-N-acetyl-alpha-D-glucosamine <=> UDP-N-acetyl-3-(1-carboxyvinyl)-D-glucosamine + Orthophosphate (R00660, EC 2.5.1.7). Catalysed by UDP-N-acetylglucosamine 1-carboxyvinyltransferase: murA (SJA_C1-07980).
6) UDP-N-acetyl-3-(1-carboxyvinyl)-D-glucosamine => UDP-N-acetylmuramate. UDP-N-acetylmuramate + NAD+ <=> UDP-N-acetyl-3-(1-carboxyvinyl)-D-glucosamine + NADH + H+ (R03191, EC 1.3.1.98). Catalysed by UDP-N-acetylmuramate dehydrogenase: murB (SJA_C1-27890). Alternatively: UDP-N-acetylmuramate + NADP+ <=> UDP-N-acetyl-3-(1-carboxyvinyl)-D-glucosamine + NADPH + H+ (R03192, EC 1.3.1.98). Catalysed by UDP-N-acetylmuramate dehydrogenase: murB.

[Reaction sequence 2]
1) D-Fructose 6-phosphate <=> D-Mannose 6-phosphate. D-Mannose 6-phosphate <=> D-Fructose 6-phosphate (R00772, EC 5.3.1.8). Catalysed by mannose-6-phosphate isomerase: manA (SJA_C1-30110), manA (SJA_C1-30480); mannose-1-phosphate guanylyltransferase / mannose-6-phosphate isomerase: manC (SJA_C1-33250).
2) D-Mannose 6-phosphate <=> D-Mannose 1-phosphate (R01818, EC 5.4.2.8). Catalysed by phosphomannomutase: manB (SJA_C1-30130), manB (SJA_C1-35240).
3) D-Mannose 1-phosphate => GDP-mannose. GTP + D-Mannose 1-phosphate <=> Diphosphate + GDP-mannose (R00885, EC 2.7.7.13). Catalysed by mannose-1-phosphate guanylyltransferase: manC (SJA_C1-30120); mannose-1-phosphate guanylyltransferase / mannose-6-phosphate isomerase: manC.
4) GDP-mannose => GDP-4-dehydro-6-deoxy-D-mannose. GDP-mannose <=> GDP-4-dehydro-6-deoxy-D-mannose + H2O (R00888, EC 4.2.1.47). Catalysed by GDPmannose 4,6-dehydratase: gmd (SJA_C1-30270).
5) GDP-4-dehydro-6-deoxy-D-mannose => GDP-4-amino-4,6-dideoxy-alpha-D-mannose. GDP-4-amino-4,6-dideoxy-alpha-D-mannose + 2-Oxoglutarate <=> GDP-4-dehydro-6-deoxy-D-mannose + L-Glutamate (R10460, EC 2.6.1.102). Catalysed by perosamine synthetase: SJA_C1-30260.

[Reaction sequence 3]
1) alpha-D-Glucose => alpha-D-Glucose 6-phosphate. ATP + alpha-D-Glucose <=> ADP + alpha-D-Glucose 6-phosphate (R01786, EC 2.7.1.2). Catalysed by glucokinase: glk (SJA_C1-20880).
2) alpha-D-Glucose 6-phosphate => D-Glucose 1-phosphate. D-Glucose 1-phosphate <=> alpha-D-Glucose 6-phosphate (R00959, EC 5.4.2.2). Catalysed by phosphoglucomutase: pgm (SJA_C1-17850).
3) D-Glucose 1-phosphate => UDP-glucose. UTP + D-Glucose 1-phosphate <=> Diphosphate + UDP-glucose (R00289, EC 2.7.7.9). Catalysed by UTP--glucose-1-phosphate uridylyltransferase: galU (SJA_C1-02460).

[Reaction sequence 4]
1) GDP-mannose => GDP-4-dehydro-6-deoxy-D-mannose. Reaction R00888 (gmd), as in step 4 of reaction sequence 2.
2) GDP-4-dehydro-6-deoxy-D-mannose => GDP-6-deoxy-D-talose. GDP-6-deoxy-D-talose + NAD+ <=> GDP-4-dehydro-6-deoxy-D-mannose + NADH + H+ (R03396, EC 1.1.1.135). Catalysed by GDP-6-deoxy-D-talose 4-dehydrogenase: SJA_C1-30290. Alternatively: GDP-6-deoxy-D-talose + NADP+ <=> GDP-4-dehydro-6-deoxy-D-mannose + NADPH + H+ (R03398, EC 1.1.1.135). Catalysed by GDP-6-deoxy-D-talose 4-dehydrogenase: SJA_C1-30290.

[Reaction sequence 5]
1) UDP-glucose => UDP-glucuronate. UDP-glucose + H2O + 2 NAD+ <=> UDP-glucuronate + 2 NADH + 2 H+ (R00286, EC 1.1.1.22). Catalysed by UDPglucose 6-dehydrogenase: ugd (SJA_C1-19330), ugd (SJA_C1-22200).
2) UDP-glucuronate <=> UDP-D-galacturonate (R01385, EC 5.1.3.6). Catalysed by UDP-glucuronate 4-epimerase: SJA_C1-31330.

[Reaction sequence 6]
1) UDP-N-acetyl-alpha-D-glucosamine <=> UDP-N-acetyl-D-mannosamine (R00420, EC 5.1.3.14). Catalysed by UDP-N-acetylglucosamine 2-epimerase (non-hydrolysing): wecB (SJA_C1-22190).
2) UDP-N-acetyl-D-mannosamine => UDP-N-acetyl-D-mannosaminouronate. UDP-N-acetyl-D-mannosamine + 2 NAD+ + H2O <=> UDP-N-acetyl-D-mannosaminouronate + 2 NADH + 2 H+ (R03317, EC 1.1.1.336). Catalysed by UDP-N-acetyl-D-mannosaminuronic acid dehydrogenase: wecC (SJA_C1-22180).

[Reaction sequence 7]
1) UDP-glucose <=> UDP-alpha-D-galactose (R00291, EC 5.1.3.2). Catalysed by UDP-glucose 4-epimerase: galE (SJA_C1-20820), SJA_C1-34690.
2) UDP-alpha-D-galactose <=> UDP-alpha-D-galactofuranose (R00505, EC 5.4.99.9). Catalysed by UDP-galactopyranose mutase: glf (SJA_C2-00240).

[Reaction sequence 8 (genes listed for only part of it)]
1) D-Ribulose 5-phosphate => D-Arabinose 5-phosphate. D-Arabinose 5-phosphate <=> D-Ribulose 5-phosphate (R01530, EC 5.3.1.13). Catalysed by arabinose-5-phosphate isomerase: kpsF (SJA_C1-31310).
2) D-Arabinose 5-phosphate => 3-Deoxy-D-manno-octulosonate 8-phosphate. 3-Deoxy-D-manno-octulosonate 8-phosphate + Orthophosphate <=> Phosphoenolpyruvate + D-Arabinose 5-phosphate + H2O (R03254, EC 2.5.1.55). Catalysed by 2-dehydro-3-deoxyphosphooctonate aldolase (KDO 8-P synthase): kdsA (SJA_C1-33820).
3) 3-Deoxy-D-manno-octulosonate 8-phosphate => 3-Deoxy-D-manno-octulosonate. Reaction R03350. No gene is listed for this step.
4) 3-Deoxy-D-manno-octulosonate => CMP-3-deoxy-D-manno-octulosonate. CTP + 3-Deoxy-D-manno-octulosonate <=> Diphosphate + CMP-3-deoxy-D-manno-octulosonate (R03351, EC 2.7.7.38). Catalysed by 3-deoxy-manno-octulosonate cytidylyltransferase (CMP-KDO synthetase): kdsB (SJA_C1-31300).

[Reaction sequence 9 (genes listed for only part of it)]
1) 1,6-Anhydro-N-acetyl-beta-muramate => N-Acetylmuramic acid 6-phosphate. ATP + 1,6-Anhydro-N-acetyl-beta-muramate + H2O <=> ADP + N-Acetylmuramic acid 6-phosphate (R12755, EC 2.7.1.170). Catalysed by anhydro-N-acetylmuramic acid kinase: anmK (SJA_C1-14260).
2) N-Acetylmuramic acid 6-phosphate => N-Acetylmuramate. Reaction R11785. No gene is listed for this step.
3) N-Acetylmuramate => N-Acetylmuramic acid alpha-1-phosphate. N-Acetylmuramate + ATP <=> N-Acetylmuramic acid alpha-1-phosphate + ADP (R11024, EC 2.7.1.221). Catalysed by N-acetylmuramate 1-kinase: SJA_C1-16470.
4) N-Acetylmuramic acid alpha-1-phosphate => UDP-N-acetylmuramate. N-Acetylmuramic acid alpha-1-phosphate + UTP <=> UDP-N-acetylmuramate + Diphosphate (R11025, EC 2.7.7.99). Catalysed by N-acetyl-alpha-D-muramate 1-phosphate uridylyltransferase: SJA_C1-16480.

[Further reactions]
  CDP-3,6-dideoxy-D-glucose <=> CDP-3,6-dideoxy-D-mannose (R04266, EC 5.1.3.10). Catalysed by CDP-paratose 2-epimerase: rfbB (SJA_C1-11160).
  dTDP-4-dehydro-beta-L-rhamnose => dTDP-L-rhamnose. dTDP-L-rhamnose + NADP+ <=> dTDP-4-dehydro-beta-L-rhamnose + NADPH + H+ (R02777, EC 1.1.1.133). Catalysed by dTDP-4-dehydrorhamnose reductase: rfbD (SJA_C2-00230).
  UDP-glucuronate => UDP-D-xylose. UDP-glucuronate <=> UDP-D-xylose + CO2 (R01384, EC 4.1.1.35). Catalysed by UDP-glucuronate decarboxylase: rfbB (SJA_C1-11210).
  D-Glucose 1-phosphate => ADP-glucose. ATP + D-Glucose 1-phosphate <=> Diphosphate + ADP-glucose (R00948, EC 2.7.7.27). Catalysed by glucose-1-phosphate adenylyltransferase: glgC (SJA_C1-21950).
  dTDP-6-deoxy-beta-L-talose <=> dTDP-L-rhamnose (R10279, EC 5.1.3.25). Catalysed by dTDP-L-rhamnose 4-epimerase: galE (SJA_C1-11150).
  alpha-D-Glucose 6-phosphate <=> D-Fructose 6-phosphate (R13199, EC 5.3.1.9). Catalysed by glucose-6-phosphate isomerase: pgi (SJA_C1-17100).
  UDP-L-arabinose <=> UDP-L-arabinofuranose (R09009, EC 5.4.99.9). Catalysed by UDP-galactopyranose mutase: glf.
  N-Acetyl-D-glucosamine => N-Acetyl-alpha-D-glucosamine 1-phosphate. N-Acetyl-D-glucosamine + ATP <=> N-Acetyl-alpha-D-glucosamine 1-phosphate + ADP (R08968, EC 2.7.1.162, 2.7.1.-). Catalysed by N-acetylmuramate 1-kinase: SJA_C1-16470.
  D-Fructose => D-Fructose 6-phosphate. ATP + D-Fructose <=> ADP + D-Fructose 6-phosphate (R00760, EC 2.7.1.4). Catalysed by fructokinase: scrK (SJA_C1-30450).

The pathway described above: Biosynthesis of nucleotide sugars - Sphingobium indicum UT26S
KEGG pathway sjp01250
Class: Pathway map

[Modules complete in this genome]
  UDP-Glc biosynthesis, Glc => UDP-Glc (M00549)
  UDP-GlcNAc biosynthesis, prokaryotes, Fru-6P => UDP-GlcNAc (M00909)
  UDP-MurNAc biosynthesis, Fru-6P => UDP-MurNAc (M00995)
  UDP-GlcA/GalA biosynthesis, UDP-Glc => UDP-GlcA => UDP-GalA (M00999)
  GDP-D-Rha4N biosynthesis, Fru-6P => GDP-D-Rha4N (M01006)
  UDP-ManNAcA biosynthesis, UDP-GlcNAc => UDP-ManNAcA (M01014)
  UDP-Galf biosynthesis, UDP-Glc => UDP-Galf (M01004)
  GDP-Man biosynthesis, Fru-6P => GDP-Man (M01000)
  GDP-6-deoxy-Tal biosynthesis, GDP-Man => GDP-6-deoxy-Tal (M01019)
